Transport in an organism or community that the file does not name (part 45 of 70)
Subsystem of HepG2_ecModel_batch_MEM (SysBioChalmers/EnzymeConstrained_humanModels), a genome-scale metabolic model of an organism or community that the file does not name. It holds 16366 reactions and 2060 genes.
The model file names no subsystems; reactions are grouped by the subsystem or pathway that their identifiers have in BiGG, VMH, KEGG or MetaCyc, so a group may be only a fragment of its pathway.

- 7.84683e-07 prot_Q9BQK8 [extracellular] + pmet_HMR_0600 [cytosol] → 1,2-diacylglycerol-LD-PI pool [cytosol] + Pi [cytosol]. (No4), no gene assigned.
- 7.84683e-07 prot_Q9BQK8 [extracellular] + pmet_HMR_0601 [cytosol] → 1,2-diacylglycerol-LD-SM pool [cytosol] + Pi [cytosol]. (No4), no gene assigned.
- 7.84683e-07 prot_Q9BQK8 [extracellular] + pmet_HMR_0602 [cytosol] → 1,2-diacylglycerol-bile-PC pool [cytosol] + Pi [cytosol]. (No4), no gene assigned.
- 7.84683e-07 prot_Q9BQK8 [extracellular] + pmet_HMR_7598 [cytosol] → 1-alkyl-2-acylglycerol [cytosol] + Pi [cytosol]. (No4), no gene assigned.
- 84.0819 prot_pool [peroxisome] → prot_Q9BRB3 [extracellular]. draw_prot_Q9BRB3, encoded by PIGQ.
- pmet_HMR_8379 [cytosol] + 0.000298686 prot_Q9BRB3 [extracellular] → N-acetyl-D-glucosaminylphosphatidylinositol [cytosol] + UDP [cytosol]. (No1), no gene assigned.
- 0.000298686 prot_Q9BRB3 [extracellular] + pmet_HMR_7185 [endoplasmic reticulum] → N-acetyl-D-glucosaminylphosphatidylinositol [endoplasmic reticulum] + UDP [endoplasmic reticulum]. (No1), no gene assigned.
- 87.5843 prot_pool [peroxisome] → prot_Q9BRC7 [extracellular]. draw_prot_Q9BRC7, encoded by PLCD4.
- pmet_HMR_0663 [cytosol] + 3.20513e-07 prot_Q9BRC7 [extracellular] → 1,2-diacylglycerol-LD-PI pool [cytosol] + inositol-1-phosphate [cytosol]. (No1), no gene assigned.
- 3.20513e-07 prot_Q9BRC7 [extracellular] + pmet_HMR_6559 [cytosol] → 1,2-diacylglycerol-LD-TAG pool [cytosol] + D-myo-inositol-1,4,5-trisphosphate [cytosol]. (No1), no gene assigned.
- 3.20513e-07 prot_Q9BRC7 [extracellular] + pmet_HMR_8822 [cytosol] → 1,2-diacylglycerol-LD-TAG pool [cytosol] + 1D-myo-inositol-1,4-bisphosphate [cytosol]. (No1), no gene assigned.
- 3.20513e-07 prot_Q9BRC7 [extracellular] + pmet_HMR_8832 [cytosol] → 1,2-diacylglycerol-LD-TAG pool [cytosol] + inositol-1-phosphate [cytosol]. (No1), no gene assigned.
- 54.0884 prot_pool [peroxisome] → prot_Q9BRR6 [extracellular]. draw_prot_Q9BRR6, encoded by ADPGK.
- pmet_HMR_4394 [cytosol] + 2.39464e-06 prot_Q9BRR6 [extracellular] → ADP [cytosol] + glucose-6-phosphate [cytosol]. (No2), no gene assigned.
- 65.5823 prot_pool [peroxisome] → prot_Q9BRS2 [extracellular]. draw_prot_Q9BRS2, encoded by RIOK1.
- pmet_HMR_9577 [cytosol] + 1.73611 prot_Q9BRS2 [extracellular] → ADP [cytosol] + phosphoprotein [cytosol]. (No119), no gene assigned.
- 20.7129 prot_pool [peroxisome] → prot_Q9BSD7 [extracellular]. draw_prot_Q9BSD7, encoded by NTPCR.
- H2O [cytosol] + thiamin-PP [cytosol] + 0.0322997 prot_Q9BSD7 [extracellular] → Pi [cytosol] + thiamin-P [cytosol]. (No1), encoded by NTPCR.
- 37.6603 prot_pool [peroxisome] → prot_Q9BSE5 [extracellular]. draw_prot_Q9BSE5, encoded by AGMAT.
- agmatine [mitochondria] + H2O [mitochondria] + 9.25926e-05 prot_Q9BSE5 [extracellular] → putrescine [mitochondria] + urea [mitochondria]. (No1), encoded by AGMAT.
- 52.5178 prot_pool [peroxisome] → prot_Q9BT22 [extracellular]. draw_prot_Q9BT22, encoded by ALG1.
- 51.09 prot_pool [peroxisome] → prot_Q9BT40 [extracellular]. draw_prot_Q9BT40, encoded by INPP5K.
- pmet_HMR_6560 [cytosol] + 9.6848e-07 prot_Q9BT40 [extracellular] → 1D-myo-inositol-1,4-bisphosphate [cytosol] + Pi [cytosol]. (No2), no gene assigned.
- 9.6848e-07 prot_Q9BT40 [extracellular] + pmet_HMR_6565 [cytosol] → 1D-myo-inositol-1,3,4-trisphosphate [cytosol] + Pi [cytosol]. (No2), no gene assigned.
- 25.3337 prot_pool [peroxisome] → prot_Q9BT43 [extracellular]. draw_prot_Q9BT43, encoded by POLR3GL.
- pmet_HMR_7161 [cytosol] + 9.27644e-07 prot_Q9BT43 [extracellular] → PPi [cytosol] + RNA [cytosol]. (No18), no gene assigned.
- 23.3612 prot_pool [peroxisome] → prot_Q9BTE0 [extracellular]. draw_prot_Q9BTE0, encoded by NAT9.
- pmet_HMR_1088 [cytosol] + 9.4162e-06 prot_Q9BTE0 [extracellular] → acetyl-CoA [cytosol] + leukotriene E4 [cytosol]. (No13), no gene assigned.
- 9.4162e-06 prot_Q9BTE0 [extracellular] + pmet_HMR_1091 [nucleus] → acetyl-CoA [nucleus] + leukotriene E4 [nucleus]. (No13), no gene assigned.
- 7.21501e-06 prot_Q9BTE0 [extracellular] + pmet_HMR_1088_REV [cytosol] → CoA [cytosol] + N-acetyl-LTE4 [cytosol]. (reversible) (No13), no gene assigned.
- 7.21501e-06 prot_Q9BTE0 [extracellular] + pmet_HMR_1091_REV [nucleus] → CoA [nucleus] + N-acetyl-LTE4 [nucleus]. (reversible) (No13), no gene assigned.
- 54.0219 prot_pool [peroxisome] → prot_Q9BTU6 [extracellular]. draw_prot_Q9BTU6, encoded by PI4K2A.
- pmet_HMR_6546 [cytosol] + 0.000100281 prot_Q9BTU6 [extracellular] → 1-phosphatidyl-1D-myo-inositol-4-phosphate [cytosol] + ADP [cytosol]. (No3), no gene assigned.
- 54.066 prot_pool [peroxisome] → prot_Q9BTY2 [extracellular]. draw_prot_Q9BTY2, encoded by FUCA2.
- 1.62443e-05 prot_Q9BTY2 [extracellular] + pmet_HMR_7582 [lysosome] → 6-deoxy-L-galactose [lysosome] + de-Fuc form of PA6 [lysosome]. (No1), no gene assigned.
- 1.62443e-05 prot_Q9BTY2 [extracellular] + pmet_HMR_7375 [lysosome] → 6-deoxy-L-galactose [lysosome] + keratan sulfate I, degradation product 1 [lysosome]. (No1), no gene assigned.
- 29.5369 prot_pool [peroxisome] → prot_Q9BTZ2 [extracellular]. draw_prot_Q9BTZ2, encoded by DHRS4.
- pmet_HMR_2546 [cytosol] + 1.14312e-06 prot_Q9BTZ2 [extracellular] → 5-oxo-EPE [cytosol] + H+ [cytosol] + NADPH [cytosol]. (No1), no gene assigned.
- 1.14312e-06 prot_Q9BTZ2 [extracellular] + pmet_HMR_2548 [peroxisome] → 5-oxo-EPE [peroxisome] + H+ [peroxisome] + NADPH [peroxisome]. (No1), no gene assigned.
- 1.14312e-06 prot_Q9BTZ2 [extracellular] + pmet_HMR_0973 [cytosol] → 5-oxo-ETE [cytosol] + H+ [cytosol] + NADPH [cytosol]. (No1), no gene assigned.
- 1.14312e-06 prot_Q9BTZ2 [extracellular] + pmet_HMR_0980 [cytosol] → 5-oxo-12-HETE [cytosol] + H+ [cytosol] + NADPH [cytosol]. (No1), no gene assigned.
- 1.12918e-06 prot_Q9BTZ2 [extracellular] + pmet_HMR_1100 [cytosol] → 12-keto-LTB4 [cytosol] + H+ [cytosol] + NADH [cytosol]. (No1), no gene assigned.
- 1.12918e-06 prot_Q9BTZ2 [extracellular] + pmet_HMR_1101 [mitochondria] → 12-keto-LTB4 [mitochondria] + H+ [mitochondria] + NADH [mitochondria]. (No1), no gene assigned.
- 1.14312e-06 prot_Q9BTZ2 [extracellular] + pmet_HMR_1102 [mitochondria] → 12-keto-LTB4 [mitochondria] + H+ [mitochondria] + NADPH [mitochondria]. (No1), no gene assigned.
- 1.12918e-06 prot_Q9BTZ2 [extracellular] + pmet_HMR_1103 [endoplasmic reticulum] → 12-keto-LTB4 [endoplasmic reticulum] + H+ [endoplasmic reticulum] + NADH [endoplasmic reticulum]. (No1), no gene assigned.
- 1.14312e-06 prot_Q9BTZ2 [extracellular] + pmet_HMR_1105 [peroxisome] → 12-keto-LTB4 [peroxisome] + H+ [peroxisome] + NADPH [peroxisome]. (No1), no gene assigned.
- 1.12918e-06 prot_Q9BTZ2 [extracellular] + pmet_HMR_1106 [peroxisome] → 12-keto-LTB4 [peroxisome] + H+ [peroxisome] + NADH [peroxisome]. (No1), no gene assigned.
- 1.14312e-06 prot_Q9BTZ2 [extracellular] + pmet_HMR_1116 [cytosol] → 12-oxo-20-carboxy-LTB4 [cytosol] + H+ [cytosol] + NADPH [cytosol]. (No1), no gene assigned.
- 1.14312e-06 prot_Q9BTZ2 [extracellular] + pmet_HMR_1117 [endoplasmic reticulum] → 12-oxo-20-carboxy-LTB4 [endoplasmic reticulum] + H+ [endoplasmic reticulum] + NADPH [endoplasmic reticulum]. (No1), no gene assigned.
- 1.14312e-06 prot_Q9BTZ2 [extracellular] + pmet_HMR_1123 [cytosol] → 12-oxo-c-LTB3 [cytosol] + H+ [cytosol] + NADPH [cytosol]. (No1), no gene assigned.
- 1.14312e-06 prot_Q9BTZ2 [extracellular] + pmet_HMR_1124 [mitochondria] → 12-oxo-c-LTB3 [mitochondria] + H+ [mitochondria] + NADPH [mitochondria]. (No1), no gene assigned.
- 1.14312e-06 prot_Q9BTZ2 [extracellular] + pmet_HMR_1125 [peroxisome] → 12-oxo-c-LTB3 [peroxisome] + H+ [peroxisome] + NADPH [peroxisome]. (No1), no gene assigned.
- 1.55183e-06 prot_Q9BTZ2 [extracellular] + pmet_HMR_1146 [cytosol] → 6-trans-LTB4 [cytosol] + NADP+ [cytosol]. (No1), no gene assigned.
- 1.55183e-06 prot_Q9BTZ2 [extracellular] + pmet_HMR_1147 [mitochondria] → 6-trans-LTB4 [mitochondria] + NADP+ [mitochondria]. (No1), no gene assigned.
- 1.55183e-06 prot_Q9BTZ2 [extracellular] + pmet_HMR_1148 [peroxisome] → 6-trans-LTB4 [peroxisome] + NADP+ [peroxisome]. (No1), no gene assigned.
- 1.55183e-06 prot_Q9BTZ2 [extracellular] + pmet_HMR_1190 [cytosol] → 6-trans-12-epi-LTB4 [cytosol] + NADP+ [cytosol]. (No1), no gene assigned.
- 1.55183e-06 prot_Q9BTZ2 [extracellular] + pmet_HMR_1191 [mitochondria] → 6-trans-12-epi-LTB4 [mitochondria] + NADP+ [mitochondria]. (No1), no gene assigned.
- 1.55183e-06 prot_Q9BTZ2 [extracellular] + pmet_HMR_1192 [peroxisome] → 6-trans-12-epi-LTB4 [peroxisome] + NADP+ [peroxisome]. (No1), no gene assigned.
- 1.55183e-06 prot_Q9BTZ2 [extracellular] + pmet_HMR_1231 [cytosol] → 10,11-dihydro-LTB4 [cytosol] + NADP+ [cytosol]. (No1), no gene assigned.
- 1.55183e-06 prot_Q9BTZ2 [extracellular] + pmet_HMR_1232 [mitochondria] → 10,11-dihydro-LTB4 [mitochondria] + NADP+ [mitochondria]. (No1), no gene assigned.
- 1.55183e-06 prot_Q9BTZ2 [extracellular] + pmet_HMR_1233 [peroxisome] → 10,11-dihydro-LTB4 [peroxisome] + NADP+ [peroxisome]. (No1), no gene assigned.
- 1.14312e-06 prot_Q9BTZ2 [extracellular] + pmet_HMR_1244 [cytosol] → 20-COOH-LTB4 [cytosol] + H+ [cytosol] + NADPH [cytosol]. (No1), no gene assigned.
- 1.14312e-06 prot_Q9BTZ2 [extracellular] + pmet_HMR_1245 [mitochondria] → 20-COOH-LTB4 [mitochondria] + H+ [mitochondria] + NADPH [mitochondria]. (No1), no gene assigned.
- 1.14312e-06 prot_Q9BTZ2 [extracellular] + pmet_HMR_1246 [peroxisome] → 20-COOH-LTB4 [peroxisome] + H+ [peroxisome] + NADPH [peroxisome]. (No1), no gene assigned.
- 1.14312e-06 prot_Q9BTZ2 [extracellular] + pmet_HMR_1280 [cytosol] → 10,11-dihydro-12-oxo-LTB4 [cytosol] + H+ [cytosol] + NADPH [cytosol]. (No1), no gene assigned.
- 1.14312e-06 prot_Q9BTZ2 [extracellular] + pmet_HMR_1281 [mitochondria] → 10,11-dihydro-12-oxo-LTB4 [mitochondria] + H+ [mitochondria] + NADPH [mitochondria]. (No1), no gene assigned.
- 1.14312e-06 prot_Q9BTZ2 [extracellular] + pmet_HMR_1282 [peroxisome] → 10,11-dihydro-12-oxo-LTB4 [peroxisome] + H+ [peroxisome] + NADPH [peroxisome]. (No1), no gene assigned.
- 1.14312e-06 prot_Q9BTZ2 [extracellular] + pmet_HMR_1327 [cytosol] → H+ [cytosol] + NADPH [cytosol] + prostaglandin E2 [cytosol]. (No1), no gene assigned.
- 1.55183e-06 prot_Q9BTZ2 [extracellular] + pmet_HMR_2546_REV [cytosol] → 5(S)-HEPE [cytosol] + NADP+ [cytosol]. (reversible) (No1), no gene assigned.
- 1.55183e-06 prot_Q9BTZ2 [extracellular] + pmet_HMR_2548_REV [peroxisome] → 5(S)-HEPE [peroxisome] + NADP+ [peroxisome]. (reversible) (No1), no gene assigned.
- 1.55183e-06 prot_Q9BTZ2 [extracellular] + pmet_HMR_0973_REV [cytosol] → 5(S)-HETE [cytosol] + NADP+ [cytosol]. (reversible) (No1), no gene assigned.
- 1.55183e-06 prot_Q9BTZ2 [extracellular] + pmet_HMR_0980_REV [cytosol] → 5,12-DiHETE [cytosol] + NADP+ [cytosol]. (reversible) (No1), no gene assigned.
- 1.55183e-06 prot_Q9BTZ2 [extracellular] + pmet_HMR_1116_REV [cytosol] → 12-oxo-10,11-dihydro-20-COOH-LTB4 [cytosol] + NADP+ [cytosol]. (reversible) (No1), no gene assigned.
- 1.55183e-06 prot_Q9BTZ2 [extracellular] + pmet_HMR_1117_REV [endoplasmic reticulum] → 12-oxo-10,11-dihydro-20-COOH-LTB4 [endoplasmic reticulum] + NADP+ [endoplasmic reticulum]. (reversible) (No1), no gene assigned.
- 1.55183e-06 prot_Q9BTZ2 [extracellular] + pmet_HMR_1123_REV [cytosol] → 10,11-dihydro-12R-hydroxy-LTC4 [cytosol] + NADP+ [cytosol]. (reversible) (No1), no gene assigned.
- 1.55183e-06 prot_Q9BTZ2 [extracellular] + pmet_HMR_1124_REV [mitochondria] → 10,11-dihydro-12R-hydroxy-LTC4 [mitochondria] + NADP+ [mitochondria]. (reversible) (No1), no gene assigned.
- 1.55183e-06 prot_Q9BTZ2 [extracellular] + pmet_HMR_1125_REV [peroxisome] → 10,11-dihydro-12R-hydroxy-LTC4 [peroxisome] + NADP+ [peroxisome]. (reversible) (No1), no gene assigned.
- 1.14312e-06 prot_Q9BTZ2 [extracellular] + pmet_HMR_1146_REV [cytosol] → 5-oxo-6-trans-LTB4 [cytosol] + H+ [cytosol] + NADPH [cytosol]. (reversible) (No1), no gene assigned.
- 1.14312e-06 prot_Q9BTZ2 [extracellular] + pmet_HMR_1147_REV [mitochondria] → 5-oxo-6-trans-LTB4 [mitochondria] + H+ [mitochondria] + NADPH [mitochondria]. (reversible) (No1), no gene assigned.
- 1.14312e-06 prot_Q9BTZ2 [extracellular] + pmet_HMR_1148_REV [peroxisome] → 5-oxo-6-trans-LTB4 [peroxisome] + H+ [peroxisome] + NADPH [peroxisome]. (reversible) (No1), no gene assigned.
- 1.14312e-06 prot_Q9BTZ2 [extracellular] + pmet_HMR_1190_REV [cytosol] → 5-oxo-(6E)-12-epi-LTB4 [cytosol] + H+ [cytosol] + NADPH [cytosol]. (reversible) (No1), no gene assigned.
- 1.14312e-06 prot_Q9BTZ2 [extracellular] + pmet_HMR_1191_REV [mitochondria] → 5-oxo-(6E)-12-epi-LTB4 [mitochondria] + H+ [mitochondria] + NADPH [mitochondria]. (reversible) (No1), no gene assigned.
- 1.14312e-06 prot_Q9BTZ2 [extracellular] + pmet_HMR_1192_REV [peroxisome] → 5-oxo-(6E)-12-epi-LTB4 [peroxisome] + H+ [peroxisome] + NADPH [peroxisome]. (reversible) (No1), no gene assigned.
- 1.55183e-06 prot_Q9BTZ2 [extracellular] + pmet_HMR_1280_REV [cytosol] → 10,11-dihydro-12-epi-LTB4 [cytosol] + NADP+ [cytosol]. (reversible) (No1), no gene assigned.
- 1.55183e-06 prot_Q9BTZ2 [extracellular] + pmet_HMR_1281_REV [mitochondria] → 10,11-dihydro-12-epi-LTB4 [mitochondria] + NADP+ [mitochondria]. (reversible) (No1), no gene assigned.
- 1.55183e-06 prot_Q9BTZ2 [extracellular] + pmet_HMR_1282_REV [peroxisome] → 10,11-dihydro-12-epi-LTB4 [peroxisome] + NADP+ [peroxisome]. (reversible) (No1), no gene assigned.
- 25.5657 prot_pool [peroxisome] → prot_Q9BU02 [extracellular]. draw_prot_Q9BU02, encoded by THTPA.
- H2O [cytosol] + thiamin-PPP [cytosol] + 1.15741e-06 prot_Q9BU02 [extracellular] → Pi [cytosol] + thiamin-PP [cytosol]. (No1), encoded by THTPA.
- ATP [cytosol] + thiamin-PP [cytosol] + 0.00402576 prot_Q9H3S4 [extracellular] → ADP [cytosol] + thiamin-PPP [cytosol]. (No1), encoded by TPK1.
- 51.342 prot_pool [peroxisome] → prot_Q9BUB5 [extracellular]. draw_prot_Q9BUB5, encoded by MKNK1.
- pmet_HMR_9577 [cytosol] + 1.73611 prot_Q9BUB5 [extracellular] → ADP [cytosol] + phosphoprotein [cytosol]. (No39), no gene assigned.
- 60.6111 prot_pool [peroxisome] → prot_Q9BUI4 [extracellular]. draw_prot_Q9BUI4, encoded by POLR3C.
- pmet_HMR_7161 [cytosol] + 9.27644e-07 prot_Q9BUI4 [extracellular] → PPi [cytosol] + RNA [cytosol]. (No36), no gene assigned.
- 38.7343 prot_pool [peroxisome] → prot_Q9BUM1 [extracellular]. draw_prot_Q9BUM1, encoded by G6PC3.
- 95.5818 prot_pool [peroxisome] → prot_Q9BUQ8 [extracellular]. draw_prot_Q9BUQ8, encoded by DDX23.
- pmet_HMR_6916 [mitochondria] + 1.25125e-05 prot_Q9BUQ8 [extracellular] → ATP [mitochondria] + 4 H+ [mitochondria] + H2O [mitochondria]. (No119), no gene assigned.
- 26.7235 prot_pool [peroxisome] → prot_Q9BUT1 [extracellular]. draw_prot_Q9BUT1, encoded by BDH2.
- pmet_HMR_9804 [mitochondria] + 0.000548246 prot_Q9BUT1 [extracellular] → H+ [mitochondria] + NADPH [mitochondria] + 3-oxopropionyl-CoA [mitochondria]. (No7), no gene assigned.
- 2.00997e-07 prot_Q9BUT1 [extracellular] + pmet_HMR_4461 [mitochondria] → acetoacetate [mitochondria] + H+ [mitochondria] + NADH [mitochondria]. (No2), no gene assigned.
- 0.000548246 prot_Q9BUT1 [extracellular] + pmet_HMR_1098 [cytosol] → 15-oxo-lipoxin A4 [cytosol] + H+ [cytosol] + NADPH [cytosol]. (No7), no gene assigned.
- 0.000548246 prot_Q9BUT1 [extracellular] + pmet_HMR_1813 [endoplasmic reticulum] → 5beta-cholestane-3alpha,7alpha,12alpha,24s,25-pentol [endoplasmic reticulum] + NADP+ [endoplasmic reticulum]. (No7), no gene assigned.
- 0.000548246 prot_Q9BUT1 [extracellular] + pmet_HMR_9804_REV [mitochondria] → 3-hydroxypropionyl-CoA [mitochondria] + NADP+ [mitochondria]. (reversible) (No7), no gene assigned.
- 3.75375e-07 prot_Q9BUT1 [extracellular] + pmet_HMR_4461_REV [mitochondria] → (R)-3-hydroxybutanoate [mitochondria] + NAD+ [mitochondria]. (reversible) (No2), no gene assigned.
- 0.000548246 prot_Q9BUT1 [extracellular] + pmet_HMR_1098_REV [cytosol] → 13,14-dihydro-15-oxo-lipoxin A4 [cytosol] + NADP+ [cytosol]. (reversible) (No7), no gene assigned.
- 0.000548246 prot_Q9BUT1 [extracellular] + pmet_HMR_1813_REV [endoplasmic reticulum] → 3alpha,7alpha,12alpha,25-tetrahydroxy-5beta-cholestane-24-one [endoplasmic reticulum] + H+ [endoplasmic reticulum] + NADPH [endoplasmic reticulum]. (reversible) (No7), no gene assigned.
- 54.6543 prot_pool [peroxisome] → prot_Q9BV10 [extracellular]. draw_prot_Q9BV10, encoded by ALG12.
- 39.1495 prot_pool [peroxisome] → prot_Q9BV20 [extracellular]. draw_prot_Q9BV20, encoded by MRI1.
- 38.3304 prot_pool [peroxisome] → prot_Q9BV23 [extracellular]. draw_prot_Q9BV23, encoded by ABHD6.
- 0.000245821 prot_Q9BV23 [extracellular] + pmet_HMR_0005 [cytosol] → fatty acid-LD-TG1 pool [cytosol] + glycerol [cytosol]. (No2), no gene assigned.
- 0.000245821 prot_Q9BV23 [extracellular] + pmet_HMR_0679 [cytosol] → fatty acid-LD-TG1 pool [cytosol] + glycerol [cytosol]. (No2), no gene assigned.
- 0.000245821 prot_Q9BV23 [extracellular] + pmet_HMR_0680 [cytosol] → fatty acid-LD-PC pool [cytosol] + glycerol [cytosol]. (No2), no gene assigned.
- 0.000245821 prot_Q9BV23 [extracellular] + pmet_HMR_0681 [cytosol] → fatty acid-LD-PE pool [cytosol] + glycerol [cytosol]. (No2), no gene assigned.
- 0.000245821 prot_Q9BV23 [extracellular] + pmet_HMR_0682 [cytosol] → fatty acid-LD-PS pool [cytosol] + glycerol [cytosol]. (No2), no gene assigned.
- 0.000245821 prot_Q9BV23 [extracellular] + pmet_HMR_0683 [cytosol] → fatty acid-LD-PI pool [cytosol] + glycerol [cytosol]. (No2), no gene assigned.
- 0.000245821 prot_Q9BV23 [extracellular] + pmet_HMR_0684 [cytosol] → fatty acid-LD-SM pool [cytosol] + glycerol [cytosol]. (No2), no gene assigned.
- 0.000245821 prot_Q9BV23 [extracellular] + pmet_HMR_0010 [cytosol] → fatty acid-LD-TG1 pool [cytosol] + glycerol [cytosol]. (No2), no gene assigned.
- 21.4982 prot_pool [peroxisome] → prot_Q9BV57 [extracellular]. draw_prot_Q9BV57, encoded by ADI1.
- 40.4616 prot_pool [peroxisome] → prot_Q9BV79 [extracellular]. draw_prot_Q9BV79, encoded by MECR.
- pmet_HMR_4591 [cytosol] + 7.80056e-07 prot_Q9BV79 [extracellular] → H+ [cytosol] + L-xylulose [cytosol] + NADH [cytosol]. (No2), no gene assigned.
- 0.00162443 prot_Q9BV79 [extracellular] + pmet_HMR_2155 [cytosol] → butyryl-[ACP] [cytosol] + NADP+ [cytosol]. (No2), no gene assigned.
- 56.2524 prot_pool [peroxisome] → prot_Q9BVG9 [extracellular]. draw_prot_Q9BVG9, encoded by PTDSS2.
- 60.0869 prot_pool [peroxisome] → prot_Q9BVK2 [extracellular]. draw_prot_Q9BVK2, encoded by ALG8.
- 60.8961 prot_pool [peroxisome] → prot_Q9BVL2 [extracellular]. draw_prot_Q9BVL2, encoded by NUPL1 [NUP58].
- pmet_HMR_7796 [cytosol] + 7.01459e-10 prot_Q9BVL2 [extracellular] → UTP [nucleus]. (No18), no gene assigned.
- 7.01459e-10 prot_Q9BVL2 [extracellular] + pmet_HMR_7796_REV [nucleus] → UTP [cytosol]. (reversible) (No18), no gene assigned.
- 17.3285 prot_pool [peroxisome] → prot_Q9BVM4 [extracellular]. draw_prot_Q9BVM4, encoded by GGACT.
- pmet_HMR_4708 [cytosol] + 1.51791e-05 prot_Q9BVM4 [extracellular] → 5-oxoproline [cytosol] + cysteine [cytosol]. (No2), no gene assigned.
- 1.51791e-05 prot_Q9BVM4 [extracellular] + pmet_HMR_8770 [extracellular] → 5-oxoproline [cytosol] + alanine [cytosol]. (No2), no gene assigned.
- 63.2823 prot_pool [peroxisome] → prot_Q9BVS4 [extracellular]. draw_prot_Q9BVS4, encoded by RIOK2.
- pmet_HMR_9577 [cytosol] + 1.73611 prot_Q9BVS4 [extracellular] → ADP [cytosol] + phosphoprotein [cytosol]. (No15), no gene assigned.
- 75.0189 prot_pool [peroxisome] → prot_Q9BW27 [extracellular]. draw_prot_Q9BW27, encoded by NUP85.
- pmet_HMR_7796 [cytosol] + 7.01459e-10 prot_Q9BW27 [extracellular] → UTP [nucleus]. (No13), no gene assigned.
- 7.01459e-10 prot_Q9BW27 [extracellular] + pmet_HMR_7796_REV [nucleus] → UTP [cytosol]. (reversible) (No13), no gene assigned.
- 32.6624 prot_pool [peroxisome] → prot_Q9BW60 [extracellular]. draw_prot_Q9BW60, encoded by ELOVL1.
- pmet_HMR_5338 [cytosol] + 7.21501e-06 prot_Q9BW60 [extracellular] → CoA [cytosol] + N-acetyl-S-[2-carboxy-1-(1H-imidazol-4-yl)ethyl]-L-cysteine [cytosol]. (No2), no gene assigned.
- 0.000102881 prot_Q9BW60 [extracellular] + pmet_HMR_2305 [cytosol] → 3-oxo-11-cis-eicosenoyl-CoA [cytosol] + CO2 [cytosol] + CoA [cytosol]. (No2), no gene assigned.
- 0.000102881 prot_Q9BW60 [extracellular] + pmet_HMR_2315 [cytosol] → 3-oxo-13cis-docosenoyl-CoA [cytosol] + CO2 [cytosol] + CoA [cytosol]. (No2), no gene assigned.
- 0.000102881 prot_Q9BW60 [extracellular] + pmet_HMR_2324 [cytosol] → 3-oxo-cis-15-tetracosaenoyl-CoA [cytosol] + CO2 [cytosol] + CoA [cytosol]. (No2), no gene assigned.
- 0.000102881 prot_Q9BW60 [extracellular] + pmet_HMR_2332 [cytosol] → 3-oxo-hexacosenoyl-CoA [cytosol] + CO2 [cytosol] + CoA [cytosol]. (No2), no gene assigned.
- 0.000102881 prot_Q9BW60 [extracellular] + pmet_HMR_2342 [cytosol] → 3-oxo-13-cis-eicosenoyl-CoA [cytosol] + CO2 [cytosol] + CoA [cytosol]. (No2), no gene assigned.
- 0.000102881 prot_Q9BW60 [extracellular] + pmet_HMR_2347 [cytosol] → 3-oxo-9-cis-eicosenoyl-CoA [cytosol] + CO2 [cytosol] + CoA [cytosol]. (No2), no gene assigned.
- 0.000102881 prot_Q9BW60 [extracellular] + pmet_HMR_2353 [cytosol] → 3-oxo-11cis-docosenoyl-CoA [cytosol] + CO2 [cytosol] + CoA [cytosol]. (No2), no gene assigned.
- 0.000102881 prot_Q9BW60 [extracellular] + pmet_HMR_2361 [cytosol] → 3-oxo-eicosadienoyl-CoA [cytosol] + CO2 [cytosol] + CoA [cytosol]. (No2), no gene assigned.
- 0.000102881 prot_Q9BW60 [extracellular] + pmet_HMR_2190 [cytosol] → 3-oxooctadecanoyl-CoA [cytosol] + CO2 [cytosol] + CoA [cytosol]. (No2), no gene assigned.
- 0.000102881 prot_Q9BW60 [extracellular] + pmet_HMR_2201 [cytosol] → 3-oxoeicosanoyl-CoA [cytosol] + CO2 [cytosol] + CoA [cytosol]. (No2), no gene assigned.
- 0.000102881 prot_Q9BW60 [extracellular] + pmet_HMR_2205 [cytosol] → 3-oxodocosanoyl-CoA [cytosol] + CO2 [cytosol] + CoA [cytosol]. (No2), no gene assigned.
- 0.000102881 prot_Q9BW60 [extracellular] + pmet_HMR_2211 [cytosol] → 3-oxotetracosanoyl-CoA [cytosol] + CO2 [cytosol] + CoA [cytosol]. (No2), no gene assigned.
- 0.000102881 prot_Q9BW60 [extracellular] + pmet_HMR_2215 [cytosol] → 3-oxohexacosanoyl-CoA [cytosol] + CO2 [cytosol] + CoA [cytosol]. (No2), no gene assigned.
- 0.000102881 prot_Q9BW60 [extracellular] + pmet_HMR_2259 [cytosol] → 3-oxononadecanoyl-CoA [cytosol] + CO2 [cytosol] + CoA [cytosol]. (No2), no gene assigned.
- 0.000102881 prot_Q9BW60 [extracellular] + pmet_HMR_2263 [cytosol] → 3-oxoheneicosanoyl-CoA [cytosol] + CO2 [cytosol] + CoA [cytosol]. (No2), no gene assigned.
- 0.000102881 prot_Q9BW60 [extracellular] + pmet_HMR_2267 [cytosol] → 3-oxotricosanoyl-CoA [cytosol] + CO2 [cytosol] + CoA [cytosol]. (No2), no gene assigned.
- 0.000102881 prot_Q9BW60 [extracellular] + pmet_HMR_2475 [cytosol] → 3-keto-eicosa-8,11,14,17-all-cis-tetraenoyl-CoA [cytosol] + CO2 [cytosol] + CoA [cytosol]. (No2), no gene assigned.
- 0.000102881 prot_Q9BW60 [extracellular] + pmet_HMR_2486 [cytosol] → 3-oxo-docosa-7,10,13,16,19-all-cis-pentaenoyl-CoA [cytosol] + CO2 [cytosol] + CoA [cytosol]. (No2), no gene assigned.
- 0.000102881 prot_Q9BW60 [extracellular] + pmet_HMR_2497 [cytosol] → 3-oxo-tetracosa-9,12,15,18,21-all-cis-pentaenoyl-CoA [cytosol] + CO2 [cytosol] + CoA [cytosol]. (No2), no gene assigned.
- 0.000102881 prot_Q9BW60 [extracellular] + pmet_HMR_2515 [cytosol] → 3-oxo-docosa-10,13,16,19-all-cis-tetraenoyl-CoA [cytosol] + CO2 [cytosol] + CoA [cytosol]. (No2), no gene assigned.
- 0.000102881 prot_Q9BW60 [extracellular] + pmet_HMR_2522 [cytosol] → 3-oxo-tetracosa-12,15,18,21-all-cis-tetraenoyl-CoA [cytosol] + CO2 [cytosol] + CoA [cytosol]. (No2), no gene assigned.
- 0.000102881 prot_Q9BW60 [extracellular] + pmet_HMR_2530 [cytosol] → 3-oxoeicosa-cis,cis,cis-11,14,17-trienoyl-CoA [cytosol] + CO2 [cytosol] + CoA [cytosol]. (No2), no gene assigned.
- 0.000102881 prot_Q9BW60 [extracellular] + pmet_HMR_2540 [cytosol] → 3-oxo-docosa-13,16,19-all-cis-trienoyl-CoA [cytosol] + CO2 [cytosol] + CoA [cytosol]. (No2), no gene assigned.
- 0.000102881 prot_Q9BW60 [extracellular] + pmet_HMR_2371 [cytosol] → 3-oxo-dihomo-gamma-linolenoyl-CoA [cytosol] + CO2 [cytosol] + CoA [cytosol]. (No2), no gene assigned.
- 0.000102881 prot_Q9BW60 [extracellular] + pmet_HMR_2383 [cytosol] → 3-oxo-docosa-7,10,13,16-all-cis-tetraenoyl-CoA [cytosol] + CO2 [cytosol] + CoA [cytosol]. (No2), no gene assigned.
- 0.000102881 prot_Q9BW60 [extracellular] + pmet_HMR_2395 [cytosol] → 3-oxo-tetracosa-9,12,15,18-all-cis-tetraenoyl-CoA [cytosol] + CO2 [cytosol] + CoA [cytosol]. (No2), no gene assigned.
- 0.000102881 prot_Q9BW60 [extracellular] + pmet_HMR_2415 [cytosol] → 3-oxo-docosa-cis,cis,cis-10,13,16-trienoyl-CoA [cytosol] + CO2 [cytosol] + CoA [cytosol]. (No2), no gene assigned.
- 0.000102881 prot_Q9BW60 [extracellular] + pmet_HMR_2423 [cytosol] → 3-oxoeicosa-cis,cis-11,14-dienoyl-CoA [cytosol] + CO2 [cytosol] + CoA [cytosol]. (No2), no gene assigned.
- 0.000102881 prot_Q9BW60 [extracellular] + pmet_HMR_2433 [cytosol] → 3-oxodocasa-cis,cis-13,16-dienoyl-CoA [cytosol] + CO2 [cytosol] + CoA [cytosol]. (No2), no gene assigned.
- 55.392 prot_pool [peroxisome] → prot_Q9BW62 [extracellular]. draw_prot_Q9BW62, encoded by KATNAL1.
- 11.5284 prot_pool [peroxisome] → prot_Q9BW72 [extracellular]. draw_prot_Q9BW72, encoded by HIGD2A.
- pmet_HMR_2309 [cytosol] + 6.61376e-11 prot_Q9BW72 [extracellular] → H2O [cytosol] + trans,cis-2,11-eicosadienoyl-CoA [cytosol]. (No2), no gene assigned.
- 6.61376e-11 prot_Q9BW72 [extracellular] + pmet_HMR_2319 [cytosol] → H2O [cytosol] + trans,cis-2,13-docosadienoyl-CoA [cytosol]. (No2), no gene assigned.
- 6.61376e-11 prot_Q9BW72 [extracellular] + pmet_HMR_2328 [cytosol] → H2O [cytosol] + trans,cis-2,15-tetracosadienoyl-CoA [cytosol]. (No2), no gene assigned.
- 6.61376e-11 prot_Q9BW72 [extracellular] + pmet_HMR_2336 [cytosol] → H2O [cytosol] + trans,cis-2,17-hexacosadienoyl-CoA [cytosol]. (No2), no gene assigned.
- 6.61376e-11 prot_Q9BW72 [extracellular] + pmet_HMR_2344 [cytosol] → H2O [cytosol] + trans,cis-2,13-eicosadienoyl-CoA [cytosol]. (No2), no gene assigned.
- 6.61376e-11 prot_Q9BW72 [extracellular] + pmet_HMR_2349 [cytosol] → H2O [cytosol] + trans,cis-2,9-eicosadienoyl-CoA [cytosol]. (No2), no gene assigned.
- 6.61376e-11 prot_Q9BW72 [extracellular] + pmet_HMR_2355 [cytosol] → H2O [cytosol] + trans,cis-2,11-docosadienoyl-CoA [cytosol]. (No2), no gene assigned.
- 6.61376e-11 prot_Q9BW72 [extracellular] + pmet_HMR_2363 [cytosol] → H2O [cytosol] + trans,cis-2,8,11-eicosatrienoyl-CoA [cytosol]. (No2), no gene assigned.
- 6.61376e-11 prot_Q9BW72 [extracellular] + pmet_HMR_2193 [cytosol] → (2E)-octadecenoyl-CoA [cytosol] + H2O [cytosol]. (No2), no gene assigned.
- 6.61376e-11 prot_Q9BW72 [extracellular] + pmet_HMR_2203 [cytosol] → (2E)-eicosenoyl-CoA [cytosol] + H2O [cytosol]. (No2), no gene assigned.
- 6.61376e-11 prot_Q9BW72 [extracellular] + pmet_HMR_2209 [cytosol] → (2E)-docosenoyl-CoA [cytosol] + H2O [cytosol]. (No2), no gene assigned.
- 6.61376e-11 prot_Q9BW72 [extracellular] + pmet_HMR_2213 [cytosol] → (2E)-tetracosenoyl-CoA [cytosol] + H2O [cytosol]. (No2), no gene assigned.
- 6.61376e-11 prot_Q9BW72 [extracellular] + pmet_HMR_2218 [cytosol] → (2E)-hexacosenoyl-CoA [cytosol] + H2O [cytosol]. (No2), no gene assigned.
- 6.61376e-11 prot_Q9BW72 [extracellular] + pmet_HMR_2261 [cytosol] → (2E)-nonadecenoyl-CoA [cytosol] + H2O [cytosol]. (No2), no gene assigned.
- 6.61376e-11 prot_Q9BW72 [extracellular] + pmet_HMR_2265 [cytosol] → (2E)-heneicosenoyl-CoA [cytosol] + H2O [cytosol]. (No2), no gene assigned.
- 6.61376e-11 prot_Q9BW72 [extracellular] + pmet_HMR_2269 [cytosol] → (2E)-tricosenoyl-CoA [cytosol] + H2O [cytosol]. (No2), no gene assigned.
- 6.61376e-11 prot_Q9BW72 [extracellular] + pmet_HMR_2480 [cytosol] → eicosa-(2E,8Z,11Z,14Z,17Z)-pentaenoyl-CoA [cytosol] + H2O [cytosol]. (No2), no gene assigned.
- 6.61376e-11 prot_Q9BW72 [extracellular] + pmet_HMR_2491 [cytosol] → 2-trans-7,10,13,16,19-all-cis-docosahexaenoyl-CoA [cytosol] + H2O [cytosol]. (No2), no gene assigned.
- 6.61376e-11 prot_Q9BW72 [extracellular] + pmet_HMR_2501 [cytosol] → 2-trans-9,12,15,18,21-all-cis-tetracosahexaenoyl-CoA [cytosol] + H2O [cytosol]. (No2), no gene assigned.
- 6.61376e-11 prot_Q9BW72 [extracellular] + pmet_HMR_2518 [cytosol] → H2O [cytosol] + trans,cis,cis,cis,cis-2,10,13,16,19-docosapentaenoyl-CoA [cytosol]. (No2), no gene assigned.
- 6.61376e-11 prot_Q9BW72 [extracellular] + pmet_HMR_2526 [cytosol] → H2O [cytosol] + trans,cis,cis,cis,cis-2,12,15,18,21-tetracosapentaenoyl-CoA [cytosol]. (No2), no gene assigned.
- 6.61376e-11 prot_Q9BW72 [extracellular] + pmet_HMR_2535 [cytosol] → H2O [cytosol] + trans,cis,cis,cis-2,11,14,17-eicosatetraenoyl-CoA [cytosol]. (No2), no gene assigned.
- 6.61376e-11 prot_Q9BW72 [extracellular] + pmet_HMR_2542 [cytosol] → H2O [cytosol] + trans,cis,cis,cis-2,13,16,19-docosatetraenoyl-CoA [cytosol]. (No2), no gene assigned.
- 6.61376e-11 prot_Q9BW72 [extracellular] + pmet_HMR_2389 [cytosol] → (2E,7Z,10Z,13Z,16Z)-docosapentaenoyl-CoA [cytosol] + H2O [cytosol]. (No2), no gene assigned.
- 6.61376e-11 prot_Q9BW72 [extracellular] + pmet_HMR_2399 [cytosol] → 2-trans-9,12,15,18-all-cis-tetracosapentaenoyl-CoA [cytosol] + H2O [cytosol]. (No2), no gene assigned.
- 6.61376e-11 prot_Q9BW72 [extracellular] + pmet_HMR_2419 [cytosol] → H2O [cytosol] + trans,cis,cis,cis-2,10,13,16-docosatetraenoyl-CoA [cytosol]. (No2), no gene assigned.
- 6.61376e-11 prot_Q9BW72 [extracellular] + pmet_HMR_2428 [cytosol] → H2O [cytosol] + trans,cis,cis-2,11,14-eicosatrienoyl-CoA [cytosol]. (No2), no gene assigned.
- 6.61376e-11 prot_Q9BW72 [extracellular] + pmet_HMR_2435 [cytosol] → H2O [cytosol] + trans,cis,cis-2,13,16-docasatrienoyl-CoA [cytosol]. (No2), no gene assigned.
- 39.1246 prot_pool [peroxisome] → prot_Q9BW91 [extracellular]. draw_prot_Q9BW91, encoded by NUDT9.
- pmet_HMR_7144 [cytosol] + 7.93651e-06 prot_Q9BW91 [extracellular] → AMP [cytosol] + ribose-5-phosphate [cytosol]. (No3), no gene assigned.
- 3.0525e-05 prot_Q9BW91 [extracellular] + pmet_HMR_8443 [cytosol] → AMP [cytosol] + glucose-1-phosphate [cytosol]. (No3), no gene assigned.
- 4.62963e-06 prot_Q9BW91 [extracellular] + pmet_HMR_8444 [cytosol] → AMP [cytosol] + mannose-1-phosphate [cytosol]. (No3), no gene assigned.
- 81.0355 prot_pool [peroxisome] → prot_Q9BW92 [extracellular]. draw_prot_Q9BW92, encoded by TARS2.
- pmet_HMR_5148 [cytosol] + 3.08642e-06 prot_Q9BW92 [extracellular] → AMP [cytosol] + L-threonyl-tRNA(thr) [cytosol] + PPi [cytosol]. (No2), no gene assigned.
- 82.8019 prot_pool [peroxisome] → prot_Q9BWT3 [extracellular]. draw_prot_Q9BWT3, encoded by PAPOLG.
- pmet_HMR_7161 [cytosol] + 0.000515464 prot_Q9BWT3 [extracellular] → PPi [cytosol] + RNA [cytosol]. (No17), no gene assigned.
- 56.8018 prot_pool [peroxisome] → prot_Q9BWU1 [extracellular]. draw_prot_Q9BWU1, encoded by CDK19.
- pmet_HMR_9577 [cytosol] + 0.000992063 prot_Q9BWU1 [extracellular] → ADP [cytosol] + phosphoprotein [cytosol]. (No182), no gene assigned.
- 175.637 prot_pool [peroxisome] → prot_Q9BX26 [extracellular]. draw_prot_Q9BX26, encoded by SCP2.
- pmet_HMR_1652 [peroxisome] + 1.63399e-06 prot_Q9BX26 [extracellular] → choloyl-CoA [peroxisome] + propanoyl-CoA [peroxisome]. (No2), no gene assigned.
- 1.63399e-06 prot_Q9BX26 [extracellular] + pmet_HMR_1653 [mitochondria] → choloyl-CoA [mitochondria] + propanoyl-CoA [mitochondria]. (No2), no gene assigned.
- 1.63399e-06 prot_Q9BX26 [extracellular] + pmet_HMR_1710 [peroxisome] → chenodeoxycholoyl-CoA [peroxisome] + propanoyl-CoA [peroxisome]. (No2), no gene assigned.
- 21.6585 prot_pool [peroxisome] → prot_Q9BX93 [extracellular]. draw_prot_Q9BX93, encoded by PLA2G12B.
- pmet_HMR_5254 [lysosome] + 0.000252525 prot_Q9BX93 [extracellular] → 2-lysolecithin pool [lysosome] + fatty acid-LD-PC pool [lysosome]. (No3), no gene assigned.
- 0.000252525 prot_Q9BX93 [extracellular] + pmet_HMR_0630 [cytosol] → 2-lysolecithin pool [cytosol] + fatty acid-LD-PC pool [cytosol]. (No3), no gene assigned.
- 0.000252525 prot_Q9BX93 [extracellular] + pmet_HMR_0643 [cytosol] → 1-acyl-PE pool [cytosol] + fatty acid-LD-PE pool [cytosol]. (No3), no gene assigned.
- 0.000252525 prot_Q9BX93 [extracellular] + pmet_HMR_7603 [cytosol] → 1-(1-alkenyl)-sn-glycero-3-phosphoethanolamine [cytosol] + fatty acid-LD-TG2 pool [cytosol]. (No3), no gene assigned.
- 0.000252525 prot_Q9BX93 [extracellular] + pmet_HMR_7615 [cytosol] → 1-organyl-2-lyso-sn-glycero-3-phosphocholine [cytosol] + fatty acid-LD-TG2 pool [cytosol]. (No3), no gene assigned.
- 49.1075 prot_pool [peroxisome] → prot_Q9BX95 [extracellular]. draw_prot_Q9BX95, encoded by SGPP1.
- H2O [endoplasmic reticulum] + sphinganine-1-phosphate [endoplasmic reticulum] + 2.86074e-07 prot_Q9BX95 [extracellular] → Pi [endoplasmic reticulum] + sphinganine [endoplasmic reticulum]. (No1), encoded by SGPP1.
- H2O [endoplasmic reticulum] + sphingosine-1-phosphate [endoplasmic reticulum] + 2.86074e-07 prot_Q9BX95 [extracellular] → Pi [endoplasmic reticulum] + sphingosine [endoplasmic reticulum]. (No1), encoded by SGPP1.
- 2.86074e-07 prot_Q9BX95 [extracellular] + pmet_HMR_6545 [cytosol] → 1-phosphatidyl-1D-myo-inositol-3-phosphate [cytosol] + Pi [cytosol]. (No8), no gene assigned.
- 2.86074e-07 prot_Q9BX95 [extracellular] + pmet_HMR_6547 [cytosol] → PI pool [cytosol] + Pi [cytosol]. (No8), no gene assigned.
- 2.86074e-07 prot_Q9BX95 [extracellular] + pmet_HMR_6557 [cytosol] → 1-phosphatidyl-1D-myo-inositol-3,4-bisphosphate [cytosol] + Pi [cytosol]. (No8), no gene assigned.
- 2.86074e-07 prot_Q9BX95 [extracellular] + pmet_HMR_6591 [cytosol] → 1-phosphatidyl-1D-myo-inositol-5-phosphate [cytosol] + Pi [cytosol]. (No8), no gene assigned.
- 62.7688 prot_pool [peroxisome] → prot_Q9BXM7 [extracellular]. draw_prot_Q9BXM7, encoded by PINK1.
- pmet_HMR_9577 [cytosol] + 1.73611 prot_Q9BXM7 [extracellular] → ADP [cytosol] + phosphoprotein [cytosol]. (No188), no gene assigned.
- 21.4454 prot_pool [peroxisome] → prot_Q9BY32 [extracellular]. draw_prot_Q9BY32, encoded by ITPA.
- GTP [cytosol] + H2O [cytosol] + 4.2735e-07 prot_Q9BY32 [extracellular] → GMP [cytosol] + PPi [cytosol]. (No1), encoded by ITPA.
- 4.2735e-07 prot_Q9BY32 [extracellular] + pmet_HMR_4643 [mitochondria] → dUMP [mitochondria] + PPi [mitochondria]. (No1), no gene assigned.
- ATP [mitochondria] + H2O [mitochondria] + 6.69344e-07 prot_Q9BY32 [extracellular] → AMP [mitochondria] + PPi [mitochondria]. (No1), encoded by ITPA.
- H2O [cytosol] + XTP [cytosol] + 4.2735e-07 prot_Q9BY32 [extracellular] → PPi [cytosol] + xanthosine-5-phosphate [cytosol]. (No1), encoded by ITPA.
- 25.098 prot_pool [peroxisome] → prot_Q9BY43 [extracellular]. draw_prot_Q9BY43, encoded by CHMP4A.
- pmet_HMR_7618 [cytosol] + 2.86074e-07 prot_Q9BY43 [extracellular] → L-tyrosine [cytosol] + Pi [cytosol]. (No59), no gene assigned.
- 32.5439 prot_pool [peroxisome] → prot_Q9BY49 [extracellular]. draw_prot_Q9BY49, encoded by PECR.
- pmet_HMR_4591 [cytosol] + 8.76271e-05 prot_Q9BY49 [extracellular] → H+ [cytosol] + L-xylulose [cytosol] + NADH [cytosol]. (No1), no gene assigned.
- 8.76271e-05 prot_Q9BY49 [extracellular] + pmet_HMR_2155 [cytosol] → butyryl-[ACP] [cytosol] + NADP+ [cytosol]. (No1), no gene assigned.
- 21.5421 prot_pool [peroxisome] → prot_Q9BY50 [extracellular]. draw_prot_Q9BY50, encoded by SEC11C.
- pmet_HMR_6978 [cytosol] + 6.6454e-07 prot_Q9BY50 [extracellular] → 2 H+ [cytosol] + N6,N6,N6-trimethyl-L-lysine [cytosol]. (No5), no gene assigned.
- 6.6454e-07 prot_Q9BY50 [extracellular] + pmet_HMR_8029 [endoplasmic reticulum] → H+ [endoplasmic reticulum] + N6,N6,N6-trimethyl-L-lysine [endoplasmic reticulum] + peptide sans lysine [endoplasmic reticulum]. (No5), no gene assigned.
- 60.9056 prot_pool [peroxisome] → prot_Q9BY64 [extracellular]. draw_prot_Q9BY64, encoded by UGT2B28.
- pmet_HMR_7984 [endoplasmic reticulum] + 1.93992e-07 prot_Q9BY64 [extracellular] → 16-glucuronide-estriol [endoplasmic reticulum] + UDP [endoplasmic reticulum]. (No1), no gene assigned.
- 1.93992e-07 prot_Q9BY64 [extracellular] + pmet_HMR_7987 [endoplasmic reticulum] → 5alpha-dihydrotestosterone-glucuronide [endoplasmic reticulum] + UDP [endoplasmic reticulum]. (No1), no gene assigned.
- 73.1012 prot_pool [peroxisome] → prot_Q9BY84 [extracellular]. draw_prot_Q9BY84, encoded by DUSP16.
- pmet_HMR_7618 [cytosol] + 1.07666e-06 prot_Q9BY84 [extracellular] → L-tyrosine [cytosol] + Pi [cytosol]. (No19), no gene assigned.
- 1.07666e-06 prot_Q9BY84 [extracellular] + pmet_HMR_9578 [cytosol] → [protein] [cytosol] + Pi [cytosol]. (No17), no gene assigned.
- 66.5151 prot_pool [peroxisome] → prot_Q9BYC5 [extracellular]. draw_prot_Q9BYC5, encoded by FUT8.
- 44.0523 prot_pool [peroxisome] → prot_Q9BYG0 [extracellular]. draw_prot_Q9BYG0, encoded by B3GNT5.
- LacCer pool [Golgi apparatus] + UDP-N-acetylglucosamine [Golgi apparatus] + 0.000298686 prot_Q9BYG0 [extracellular] → lc3Cer [Golgi apparatus] + UDP [Golgi apparatus]. (No1), encoded by B3GNT5.
- lc3Cer [Golgi apparatus] + UDP-galactose [Golgi apparatus] + 5.46162e-08 prot_Q9Y2C3 [extracellular] → lc4Cer [Golgi apparatus] + UDP [Golgi apparatus]. (No1), encoded by B3GALT5.
- lc3Cer [Golgi apparatus] + UDP-galactose [Golgi apparatus] + 0.00156937 prot_Q9Y2A9 [extracellular] → lactoneotetraosylceramide [Golgi apparatus] + UDP [Golgi apparatus]. (No1), encoded by B3GNT3.
- lactoneotetraosylceramide [Golgi apparatus] + UDP-N-acetylglucosamine [Golgi apparatus] + 0.00156937 prot_Q9NY97 [extracellular] → nLc5Cer [Golgi apparatus] + UDP [Golgi apparatus]. (No1), encoded by B3GNT2.
- nLc5Cer [Golgi apparatus] + UDP-galactose [Golgi apparatus] + 0.00156937 prot_Q9Y2A9 [extracellular] → nLc6Cer [cytosol] + UDP [Golgi apparatus]. (No1), encoded by B3GNT3.
- CMP-N-acetylneuraminate [Golgi apparatus] + lactoneotetraosylceramide [Golgi apparatus] + 0.00047081 prot_Q9Y274 [extracellular] → CMP [Golgi apparatus] + sialyl-3-paragloboside [Golgi apparatus]. (No1), encoded by ST3GAL6.
- 57.8302 prot_pool [peroxisome] → prot_Q9BYT3 [extracellular]. draw_prot_Q9BYT3, encoded by STK33.
- pmet_HMR_9577 [cytosol] + 1.73611 prot_Q9BYT3 [extracellular] → ADP [cytosol] + phosphoprotein [cytosol]. (No128), no gene assigned.